A KEGG organism pathway
Organism: Sphingopyxis macrogoltabida 203 (Prokaryotes > Bacteria > Alphaproteobacteria > Sphingopyxis)
Genes are placed on KEGG's reference pathway by orthology. The organism may not use every step.

Reaction sequence 1
1. L-Aspartate => Iminoaspartate. L-Aspartate + Oxygen <=> Iminoaspartate + Hydrogen peroxide (R00481, EC 1.4.3.16). Catalysed by L-aspartate oxidase: LH19_24870. Alternatively: L-Aspartate + NAD+ <=> Iminoaspartate + NADH + H+ (R07410, EC 1.4.1.21). Catalysed by aspartate dehydrogenase: LH19_00635, LH19_00705. Alternatively: L-Aspartate + NADP+ <=> Iminoaspartate + NADPH + H+ (R07407, EC 1.4.1.21). Catalysed by aspartate dehydrogenase: LH19_00635, LH19_00705.
2. Iminoaspartate => Quinolinate. Quinolinate + 2 H2O + Orthophosphate <=> Iminoaspartate + Glycerone phosphate (R04292, EC 2.5.1.72). Catalysed by quinolinate synthase: LH19_17285.
3. Quinolinate => Nicotinate D-ribonucleotide. Nicotinate D-ribonucleotide + Diphosphate + CO2 <=> Quinolinate + 5-Phospho-alpha-D-ribose 1-diphosphate (R03348, EC 2.4.2.19). Catalysed by nicotinate-nucleotide pyrophosphorylase (carboxylating): LH19_07505.
4. Nicotinate D-ribonucleotide => Deamino-NAD+. ATP + Nicotinate D-ribonucleotide <=> Diphosphate + Deamino-NAD+ (R03005, EC 2.7.7.18). Catalysed by nicotinate-nucleotide adenylyltransferase: LH19_19735.
5. Deamino-NAD+ => NAD+. ATP + Deamino-NAD+ + Ammonia <=> AMP + Diphosphate + NAD+ (R00189, EC 6.3.1.5). Catalysed by NAD+ synthase: LH19_24270.

Reaction sequence 2
1. UMP <=> UDP. ATP + UMP <=> ADP + UDP (R00158, EC 2.7.4.22). Catalysed by uridylate kinase: pyrH (LH19_16715).
2. UDP <=> UTP. ATP + UDP <=> ADP + UTP (R00156, EC 2.7.4.6). Catalysed by nucleoside-diphosphate kinase: ndk (LH19_13175).
3. UTP => CTP. ATP + UTP + Ammonia <=> ADP + Orthophosphate + CTP (R00571, EC 6.3.4.2). Catalysed by CTP synthase: LH19_07680. Alternatively: ATP + UTP + L-Glutamine + H2O <=> ADP + Orthophosphate + CTP + L-Glutamate (R00573, EC 6.3.4.2). Catalysed by CTP synthase: LH19_07680.
4. CTP <=> CDP. ATP + CDP <=> ADP + CTP (R00570, EC 2.7.4.6). Catalysed by nucleoside-diphosphate kinase: ndk.

Reaction sequence 3
1. Pantothenate => D-4'-Phosphopantothenate. ATP + Pantothenate <=> ADP + D-4'-Phosphopantothenate (R03018, EC 2.7.1.33). Catalysed by type III pantothenate kinase: LH19_09440.
2. D-4'-Phosphopantothenate => (R)-4'-Phosphopantothenoyl-L-cysteine. CTP + D-4'-Phosphopantothenate + L-Cysteine <=> CMP + Diphosphate + (R)-4'-Phosphopantothenoyl-L-cysteine (R04231, EC 6.3.2.5). Catalysed by phosphopantothenoylcysteine decarboxylase / phosphopantothenate---cysteine ligase: LH19_25515.
3. (R)-4'-Phosphopantothenoyl-L-cysteine => Pantetheine 4'-phosphate. (R)-4'-Phosphopantothenoyl-L-cysteine <=> Pantetheine 4'-phosphate + CO2 (R03269, EC 4.1.1.36). Catalysed by phosphopantothenoylcysteine decarboxylase / phosphopantothenate---cysteine ligase: LH19_25515.
4. Pantetheine 4'-phosphate => Dephospho-CoA. ATP + Pantetheine 4'-phosphate <=> Diphosphate + Dephospho-CoA (R03035, EC 2.7.7.3). Catalysed by pantetheine-phosphate adenylyltransferase: LH19_01655.
5. Dephospho-CoA => CoA. ATP + Dephospho-CoA <=> ADP + CoA (R00130, EC 2.7.1.24). Catalysed by dephospho-CoA kinase: LH19_23965.

Reaction sequence 4
1. Pimeloyl-[acyl-carrier protein] => 8-Amino-7-oxononanoate. Pimeloyl-[acyl-carrier protein] + L-Alanine <=> 8-Amino-7-oxononanoate + Acyl-carrier protein + CO2 (R10124, EC 2.3.1.47). Catalysed by 8-amino-7-oxononanoate synthase: LH19_12605, LH19_15945.
2. New starting compound: Pimeloyl-CoA => 8-Amino-7-oxononanoate. Pimeloyl-CoA + L-Alanine <=> 8-Amino-7-oxononanoate + CoA + CO2 (R03210, EC 2.3.1.47). Catalysed by 8-amino-7-oxononanoate synthase: LH19_12605, LH19_15945.
3. 8-Amino-7-oxononanoate => 7,8-Diaminononanoate. S-Adenosyl-L-methionine + 8-Amino-7-oxononanoate <=> S-Adenosyl-4-methylthio-2-oxobutanoate + 7,8-Diaminononanoate (R03231, EC 2.6.1.62). Catalysed by adenosylmethionine---8-amino-7-oxononanoate aminotransferase: LH19_12615.
4. 7,8-Diaminononanoate => Dethiobiotin. ATP + 7,8-Diaminononanoate + CO2 <=> ADP + Orthophosphate + Dethiobiotin (R03182, EC 6.3.3.3). Catalysed by dethiobiotin synthetase: LH19_12610.
5. Dethiobiotin => Biotin. Dethiobiotin + Sulfur donor + 2 S-Adenosyl-L-methionine + 2 e- + 2 H+ <=> Biotin + 2 L-Methionine + 2 5'-Deoxyadenosine (R01078, EC 2.8.1.6). Catalysed by biotin synthase: LH19_07990.

Reaction sequence 5
1. GTP => (8S)-3',8-Cyclo-7,8-dihydroguanosine 5'-triphosphate. GTP + S-Adenosyl-L-methionine + Reduced acceptor <=> (8S)-3',8-Cyclo-7,8-dihydroguanosine 5'-triphosphate + 5'-Deoxyadenosine + L-Methionine + Acceptor (R09394, EC 4.1.99.22). Catalysed by GTP 3',8-cyclase: LH19_18285.
2. (8S)-3',8-Cyclo-7,8-dihydroguanosine 5'-triphosphate => Precursor Z. (8S)-3',8-Cyclo-7,8-dihydroguanosine 5'-triphosphate + H2O <=> Precursor Z + Diphosphate (R11372, EC 4.6.1.17). Catalysed by cyclic pyranopterin monophosphate synthase: moaC (LH19_07635).
3. Precursor Z => Molybdopterin. Precursor Z + 2 Thiocarboxy-[sulfur-carrier protein] <=> Molybdopterin + 2 Sulfur-carrier protein (R09395, EC 2.8.1.12). Catalysed by molybdopterin synthase catalytic subunit: LH19_07535.
4. Molybdopterin => Adenylated molybdopterin. ATP + Molybdopterin <=> Diphosphate + Adenylated molybdopterin (R09726, EC 2.7.7.75). Catalysed by molybdopterin adenylyltransferase: LH19_07730.
5. Adenylated molybdopterin => Molybdoenzyme molybdenum cofactor. Adenylated molybdopterin + Molybdate <=> Molybdoenzyme molybdenum cofactor + AMP + H2O (R09735, EC 2.10.1.1). Catalysed by molybdopterin molybdotransferase: LH19_07630, LH19_26730.

Reaction sequence 6
1. IMP => N6-(1,2-Dicarboxyethyl)-AMP. GTP + IMP + L-Aspartate <=> GDP + Orthophosphate + N6-(1,2-Dicarboxyethyl)-AMP (R01135, EC 6.3.4.4). Catalysed by adenylosuccinate synthase: LH19_02740.
2. N6-(1,2-Dicarboxyethyl)-AMP => AMP. N6-(1,2-Dicarboxyethyl)-AMP <=> Fumarate + AMP (R01083, EC 4.3.2.2). Catalysed by adenylosuccinate lyase: LH19_08850.
3. AMP => ADP. ATP + AMP <=> 2 ADP (R00127, EC 2.7.4.3). Catalysed by adenylate kinase: LH19_24180.
4. ADP => ATP. ATP + NDP <=> ADP + Nucleoside triphosphate (R00331, EC 2.7.4.6). Catalysed by nucleoside-diphosphate kinase: ndk.

Reaction sequence 7
1. Octanoyl-[acp] => [Lipoyl-carrier protein E2]-N6-octanoyl-L-lysine. Octanoyl-[acp] + Lipoyl-carrier protein E2 <=> [Lipoyl-carrier protein E2]-N6-octanoyl-L-lysine + Acyl-carrier protein (R12427, EC 2.3.1.181). Catalysed by lipoyl(octanoyl) transferase: LH19_09805.
2. [Lipoyl-carrier protein E2]-N6-octanoyl-L-lysine => Enzyme N6-(dihydrolipoyl)lysine. [Lipoyl-carrier protein E2]-N6-octanoyl-L-lysine + [Fe-S] cluster scaffold protein carrying a [4Fe-4S]2+ cluster + 2 S-Adenosyl-L-methionine + 2 Reduced [2Fe-2S] ferredoxin + 8 H+ <=> Enzyme N6-(dihydrolipoyl)lysine + [Fe-S] cluster scaffold protein + 2 Hydrogen sulfide + 4 Fe2+ + 2 L-Methionine + 2 5'-Deoxyadenosine + 2 Oxidized [2Fe-2S] ferredoxin (R12423, EC 2.8.1.8). Catalysed by lipoyl synthase: LH19_08930.
3. From the substrate of step 1: Octanoyl-[acp] => [Glycine cleavage system H]-N6-octanoyl-L-lysine. Octanoyl-[acp] + Glycine cleavage system H <=> [Glycine cleavage system H]-N6-octanoyl-L-lysine + Acyl-carrier protein (R12428, EC 2.3.1.181). Catalysed by lipoyl(octanoyl) transferase: LH19_09805.
4. [Glycine cleavage system H]-N6-octanoyl-L-lysine => Dihydrolipoylprotein. [Glycine cleavage system H]-N6-octanoyl-L-lysine + [Fe-S] cluster scaffold protein carrying a [4Fe-4S]2+ cluster + 2 S-Adenosyl-L-methionine + 2 Reduced [2Fe-2S] ferredoxin + 8 H+ <=> Dihydrolipoylprotein + [Fe-S] cluster scaffold protein + 2 Hydrogen sulfide + 4 Fe2+ + 2 L-Methionine + 2 5'-Deoxyadenosine + 2 Oxidized [2Fe-2S] ferredoxin (R12424, EC 2.8.1.8). Catalysed by lipoyl synthase: LH19_08930.

Reaction sequence 8
1. L-Glutamate => gamma-L-Glutamyl-L-cysteine. ATP + L-Glutamate + L-Cysteine <=> ADP + Orthophosphate + gamma-L-Glutamyl-L-cysteine (R00894, EC 6.3.2.2). Catalysed by glutamate---cysteine ligase: LH19_21185.
2. gamma-L-Glutamyl-L-cysteine => Glutathione. ATP + gamma-L-Glutamyl-L-cysteine + Glycine <=> ADP + Orthophosphate + Glutathione (R00497, EC 6.3.2.3). Catalysed by glutathione synthase: LH19_05010.

Reaction sequence 9 (genes listed for only part of it)
1. L-Glutamate => L-Glutamyl-tRNA(Glu). tRNA(Glu) + L-Glutamate + ATP <=> L-Glutamyl-tRNA(Glu) + Diphosphate + AMP (R05578, EC 6.1.1.17). Catalysed by glutamyl-tRNA synthetase: LH19_07615, LH19_24275.
2. L-Glutamyl-tRNA(Glu) => (S)-4-Amino-5-oxopentanoate. Reaction R04109. No gene is listed for this step.
3. (S)-4-Amino-5-oxopentanoate => 5-Aminolevulinate. 5-Aminolevulinate <=> (S)-4-Amino-5-oxopentanoate (R02272, EC 5.4.3.8). Catalysed by glutamate-1-semialdehyde 2,1-aminomutase: LH19_07335.
4. 5-Aminolevulinate => Porphobilinogen. 2 5-Aminolevulinate <=> Porphobilinogen + 2 H2O (R00036, EC 4.2.1.24). Catalysed by porphobilinogen synthase: LH19_18960.
5. Porphobilinogen => Hydroxymethylbilane. 4 Porphobilinogen + H2O <=> Hydroxymethylbilane + 4 Ammonia (R00084, EC 2.5.1.61). Catalysed by hydroxymethylbilane synthase: LH19_23785.
6. Hydroxymethylbilane => Uroporphyrinogen III. Hydroxymethylbilane <=> Uroporphyrinogen III + H2O (R03165, EC 4.2.1.75). Catalysed by uroporphyrinogen-III synthase: LH19_23780.
7. Uroporphyrinogen III => Coproporphyrinogen III. Uroporphyrinogen III <=> Coproporphyrinogen III + 4 CO2 (R03197, EC 4.1.1.37). Catalysed by uroporphyrinogen decarboxylase: LH19_23945.
8. Coproporphyrinogen III => Protoporphyrinogen IX. Coproporphyrinogen III + Oxygen <=> Protoporphyrinogen IX + 2 CO2 + 2 H2O (R03220, EC 1.3.3.3). Catalysed by coproporphyrinogen III oxidase: LH19_09790. Alternatively: Coproporphyrinogen III + 2 S-Adenosyl-L-methionine <=> Protoporphyrinogen IX + 2 CO2 + 2 L-Methionine + 2 5'-Deoxyadenosine (R06895, EC 1.3.98.3). Catalysed by oxygen-independent coproporphyrinogen III oxidase: LH19_20410.
9. Protoporphyrinogen IX => Protoporphyrin. Protoporphyrinogen IX + 3 Acceptor <=> Protoporphyrin + 3 Reduced acceptor (R12605, EC 1.3.99.-). Catalysed by protoporphyrinogen IX oxidase: LH19_23940.
10. Protoporphyrin => Heme. Protoporphyrin + Fe2+ <=> Heme + 2 H+ (R00310, EC 4.98.1.1). Catalysed by protoporphyrin/coproporphyrin ferrochelatase: hemH (LH19_20135).

Reaction sequence 10 (genes listed for only part of it)
1. GTP => 2,5-Diamino-6-(5-phospho-D-ribosylamino)pyrimidin-4(3H)-one. GTP + 4 H2O <=> Formate + 2,5-Diamino-6-(5-phospho-D-ribosylamino)pyrimidin-4(3H)-one + 2 Orthophosphate (R00425, EC 3.5.4.25). Catalysed by GTP cyclohydrolase II: LH19_22640; 3,4-dihydroxy 2-butanone 4-phosphate synthase / GTP cyclohydrolase II: LH19_24490.
2. 2,5-Diamino-6-(5-phospho-D-ribosylamino)pyrimidin-4(3H)-one => 5-Amino-6-(5'-phosphoribosylamino)uracil. 2,5-Diamino-6-(5-phospho-D-ribosylamino)pyrimidin-4(3H)-one + H2O <=> 5-Amino-6-(5'-phosphoribosylamino)uracil + Ammonia (R03459, EC 3.5.4.26). Catalysed by diaminohydroxyphosphoribosylaminopyrimidine deaminase / 5-amino-6-(5-phosphoribosylamino)uracil reductase: LH19_24550.
3. 5-Amino-6-(5'-phosphoribosylamino)uracil => 5-Amino-6-(5'-phospho-D-ribitylamino)uracil. 5-Amino-6-(5'-phospho-D-ribitylamino)uracil + NADP+ <=> 5-Amino-6-(5'-phosphoribosylamino)uracil + NADPH + H+ (R03458, EC 1.1.1.193). Catalysed by diaminohydroxyphosphoribosylaminopyrimidine deaminase / 5-amino-6-(5-phosphoribosylamino)uracil reductase: LH19_24550.
4. 5-Amino-6-(5'-phospho-D-ribitylamino)uracil => 5-Amino-6-(1-D-ribitylamino)uracil. Reaction R07280. No gene is listed for this step.
5. New starting compound: D-Ribulose 5-phosphate => L-3,4-Dihydroxybutan-2-one 4-phosphate. D-Ribulose 5-phosphate <=> L-3,4-Dihydroxybutan-2-one 4-phosphate + Formate (R07281, EC 4.1.99.12). Catalysed by 3,4-dihydroxy 2-butanone 4-phosphate synthase / GTP cyclohydrolase II: LH19_24490.
6. 5-Amino-6-(1-D-ribitylamino)uracil + L-3,4-Dihydroxybutan-2-one 4-phosphate => 6,7-Dimethyl-8-(D-ribityl)lumazine. 5-Amino-6-(1-D-ribitylamino)uracil + L-3,4-Dihydroxybutan-2-one 4-phosphate <=> 6,7-Dimethyl-8-(D-ribityl)lumazine + 2 H2O + Orthophosphate (R04457, EC 2.5.1.78). Catalysed by 6,7-dimethyl-8-ribityllumazine synthase: LH19_24495.
7. 6,7-Dimethyl-8-(D-ribityl)lumazine => Riboflavin. 2 6,7-Dimethyl-8-(D-ribityl)lumazine <=> Riboflavin + 5-Amino-6-(1-D-ribitylamino)uracil (R00066, EC 2.5.1.9). Catalysed by riboflavin synthase: LH19_24545.
8. Riboflavin => FMN. ATP + Riboflavin <=> ADP + FMN (R00549, EC 2.7.1.26). Catalysed by riboflavin kinase / FMN adenylyltransferase: LH19_21230.
9. FMN => FAD. ATP + FMN <=> Diphosphate + FAD (R00161, EC 2.7.7.2). Catalysed by riboflavin kinase / FMN adenylyltransferase: LH19_21230.

Reaction sequence 11 (genes listed for only part of it)
1. Malonyl-[acyl-carrier protein] => Malonyl-[acp] methyl ester. Reaction R09543. No gene is listed for this step.
2. Malonyl-[acp] methyl ester => 3-Ketoglutaryl-[acp] methyl ester. Malonyl-[acp] methyl ester + Malonyl-[acyl-carrier protein] <=> 3-Ketoglutaryl-[acp] methyl ester + CO2 + Acyl-carrier protein (R10115, EC 2.3.1.179). Catalysed by 3-oxoacyl-[acyl-carrier-protein] synthase II: LH19_05090.
3. 3-Ketoglutaryl-[acp] methyl ester => 3-Hydroxyglutaryl-[acp] methyl ester. 3-Ketoglutaryl-[acp] methyl ester + NADPH + H+ <=> 3-Hydroxyglutaryl-[acp] methyl ester + NADP+ (R10116, EC 1.1.1.100). Catalysed by 3-oxoacyl-[acyl-carrier protein] reductase: LH19_08340, LH19_08345, LH19_08355, LH19_08360, LH19_11795, LH19_13980, LH19_16050, LH19_16590, LH19_18730, LH19_19875, LH19_21315, LH19_27500.
4. 3-Hydroxyglutaryl-[acp] methyl ester => Enoylglutaryl-[acp] methyl ester. 3-Hydroxyglutaryl-[acp] methyl ester <=> Enoylglutaryl-[acp] methyl ester + H2O (R10117, EC 4.2.1.59). Catalysed by 3-hydroxyacyl-[acyl-carrier-protein] dehydratase: LH19_16675.
5. Enoylglutaryl-[acp] methyl ester => Glutaryl-[acp] methyl ester. Enoylglutaryl-[acp] methyl ester + NADPH + H+ <=> Glutaryl-[acp] methyl ester + NADP+ (R10118, EC 1.3.1.10). Catalysed by enoyl-[acyl-carrier protein] reductase I: LH19_03315.
6. Glutaryl-[acp] methyl ester => 3-Ketopimeloyl-[acp] methyl ester. Glutaryl-[acp] methyl ester + Malonyl-[acyl-carrier protein] <=> 3-Ketopimeloyl-[acp] methyl ester + CO2 + Acyl-carrier protein (R10119, EC 2.3.1.179). Catalysed by 3-oxoacyl-[acyl-carrier-protein] synthase II: LH19_05090.
7. 3-Ketopimeloyl-[acp] methyl ester => 3-Hydroxypimeloyl-[acp] methyl ester. 3-Ketopimeloyl-[acp] methyl ester + NADPH + H+ <=> 3-Hydroxypimeloyl-[acp] methyl ester + NADP+ (R10120, EC 1.1.1.100). Catalysed by 3-oxoacyl-[acyl-carrier protein] reductase: LH19_08340, LH19_08345, LH19_08355, LH19_08360, LH19_11795, LH19_13980, LH19_16050, LH19_16590, LH19_18730, LH19_19875, LH19_21315, LH19_27500.
8. 3-Hydroxypimeloyl-[acp] methyl ester => Enoylpimeloyl-[acp] methyl ester. 3-Hydroxypimeloyl-[acp] methyl ester <=> Enoylpimeloyl-[acp] methyl ester + H2O (R10121, EC 4.2.1.59). Catalysed by 3-hydroxyacyl-[acyl-carrier-protein] dehydratase: LH19_16675.
9. Enoylpimeloyl-[acp] methyl ester => Pimeloyl-[acyl-carrier protein] methyl ester. Enoylpimeloyl-[acp] methyl ester + NADPH + H+ <=> Pimeloyl-[acyl-carrier protein] methyl ester + NADP+ (R10122, EC 1.3.1.10). Catalysed by enoyl-[acyl-carrier protein] reductase I: LH19_03315.
10. Pimeloyl-[acyl-carrier protein] methyl ester => Pimeloyl-[acyl-carrier protein]. Reaction R09725. No gene is listed for this step.

Reaction sequence 12 (genes listed for only part of it)
1. L-Glutamyl-tRNA(Glu) => (S)-4-Amino-5-oxopentanoate. Reaction R04109. No gene is listed for this step.
2. (S)-4-Amino-5-oxopentanoate => 5-Aminolevulinate. Reaction R02272 (LH19_07335), as in step 3 of reaction sequence 9.
3. 5-Aminolevulinate => Porphobilinogen. Reaction R00036 (LH19_18960), as in step 4 of reaction sequence 9.
4. Porphobilinogen => Hydroxymethylbilane. Reaction R00084 (LH19_23785), as in step 5 of reaction sequence 9.
5. Hydroxymethylbilane => Uroporphyrinogen III. Reaction R03165 (LH19_23780), as in step 6 of reaction sequence 9.
6. Uroporphyrinogen III => Precorrin 2. 2 S-Adenosyl-L-methionine + Uroporphyrinogen III <=> 2 S-Adenosyl-L-homocysteine + Precorrin 2 (R03194, EC 2.1.1.107). Catalysed by uroporphyrin-III C-methyltransferase / precorrin-2 dehydrogenase / sirohydrochlorin ferrochelatase: LH19_02635; uroporphyrin-III C-methyltransferase: LH19_06755, LH19_10730.
7. Precorrin 2 => Sirohydrochlorin. Precorrin 2 + NAD+ <=> Sirohydrochlorin + NADH + H+ (R03947, EC 1.3.1.76). Catalysed by uroporphyrin-III C-methyltransferase / precorrin-2 dehydrogenase / sirohydrochlorin ferrochelatase: LH19_02635.
8. Sirohydrochlorin => Siroheme. Siroheme + 2 H+ <=> Fe2+ + Sirohydrochlorin (R02864, EC 4.99.1.4). Catalysed by uroporphyrin-III C-methyltransferase / precorrin-2 dehydrogenase / sirohydrochlorin ferrochelatase: LH19_02635.

Reaction sequence 13 (genes listed for only part of it)
1. L-Tryptophan => L-Formylkynurenine. L-Tryptophan + Oxygen <=> L-Formylkynurenine (R00678, EC 1.13.11.11). Catalysed by tryptophan 2,3-dioxygenase: LH19_12425.
2. L-Formylkynurenine => L-Kynurenine. L-Formylkynurenine + H2O <=> Formate + L-Kynurenine (R01959, EC 3.5.1.9). Catalysed by arylformamidase: LH19_12420.
3. L-Kynurenine => 3-Hydroxy-L-kynurenine. Reaction R01960. No gene is listed for this step.
4. 3-Hydroxy-L-kynurenine => 3-Hydroxyanthranilate. 3-Hydroxy-L-kynurenine + H2O <=> 3-Hydroxyanthranilate + L-Alanine (R02668, EC 3.7.1.3). Catalysed by kynureninase: LH19_00680, LH19_12415.
5. 3-Hydroxyanthranilate => 2-Amino-3-carboxymuconate semialdehyde. 3-Hydroxyanthranilate + Oxygen <=> 2-Amino-3-carboxymuconate semialdehyde (R02665, EC 1.13.11.6). Catalysed by 3-hydroxyanthranilate 3,4-dioxygenase: LH19_00760.
6. 2-Amino-3-carboxymuconate semialdehyde => Quinolinate. Quinolinate + H2O <=> 2-Amino-3-carboxymuconate semialdehyde (R04293). Non-enzymatic.
7. Quinolinate => Nicotinate D-ribonucleotide. Reaction R03348 (LH19_07505), as in step 3 of reaction sequence 1.
8. Nicotinate D-ribonucleotide => Deamino-NAD+. Reaction R03005 (LH19_19735), as in step 4 of reaction sequence 1.
9. Deamino-NAD+ => NAD+. Reaction R00189 (LH19_24270), as in step 5 of reaction sequence 1.

Reaction sequence 14
1. L-Glutamine => Carbamoyl phosphate. 2 ATP + L-Glutamine + HCO3- + H2O <=> 2 ADP + Orthophosphate + L-Glutamate + Carbamoyl phosphate (R00575, EC 6.3.5.5). Catalysed by carbamoyl-phosphate synthase large subunit: LH19_18155; carbamoyl-phosphate synthase small subunit: LH19_18165.
2. Carbamoyl phosphate => N-Carbamoyl-L-aspartate. Carbamoyl phosphate + L-Aspartate <=> Orthophosphate + N-Carbamoyl-L-aspartate (R01397, EC 2.1.3.2). Catalysed by aspartate carbamoyltransferase catalytic subunit: pyrB (LH19_16205).
3. N-Carbamoyl-L-aspartate => (S)-Dihydroorotate. (S)-Dihydroorotate + H2O <=> N-Carbamoyl-L-aspartate (R01993, EC 3.5.2.3). Catalysed by dihydroorotase: LH19_15155, LH19_16210.
4. (S)-Dihydroorotate => Orotate. (S)-Dihydroorotate + Quinone <=> Orotate + Hydroquinone (R01868, EC 1.3.5.2). Catalysed by dihydroorotate dehydrogenase: LH19_03405.
5. Orotate + 5-Phospho-alpha-D-ribose 1-diphosphate => Orotidine 5'-phosphate. Orotidine 5'-phosphate + Diphosphate <=> Orotate + 5-Phospho-alpha-D-ribose 1-diphosphate (R01870, EC 2.4.2.10). Catalysed by orotate phosphoribosyltransferase: LH19_15045.
6. Orotidine 5'-phosphate => UMP. Orotidine 5'-phosphate <=> UMP + CO2 (R00965, EC 4.1.1.23). Catalysed by orotidine-5'-phosphate decarboxylase: LH19_08840.

Reaction sequence 15 (genes listed for only part of it)
1. Chorismate <=> 4-Hydroxybenzoate. Reaction R01302. No gene is listed for this step.
2. 4-Hydroxybenzoate + all-trans-Polyprenyl diphosphate => 4-Hydroxy-3-polyprenylbenzoate. all-trans-Polyprenyl diphosphate + 4-Hydroxybenzoate <=> 4-Hydroxy-3-polyprenylbenzoate + Diphosphate (R05000, EC 2.5.1.39). Catalysed by 4-hydroxybenzoate polyprenyltransferase: LH19_21150.
3. 4-Hydroxy-3-polyprenylbenzoate => 2-Polyprenylphenol. Reaction R04985. No gene is listed for this step.
4. 2-Polyprenylphenol => 2-Polyprenyl-6-hydroxyphenol. Reaction R08768. No gene is listed for this step.
5. 2-Polyprenyl-6-hydroxyphenol => 2-Polyprenyl-6-methoxyphenol. 2-Polyprenyl-6-hydroxyphenol + S-Adenosyl-L-methionine <=> 2-Polyprenyl-6-methoxyphenol + S-Adenosyl-L-homocysteine (R08769, EC 2.1.1.222). Catalysed by 2-polyprenyl-6-hydroxyphenyl methylase / 3-demethylubiquinone-9 3-methyltransferase: LH19_04585.
6. 2-Polyprenyl-6-methoxyphenol => 2-Methoxy-6-all-trans-polyprenyl-1,4-benzoquinol. 2-Polyprenyl-6-methoxyphenol + Oxygen <=> 2-Methoxy-6-all-trans-polyprenyl-1,4-benzoquinol + H2O (R12658, EC 1.14.13.-). Catalysed by 2-octaprenyl-6-methoxyphenol hydroxylase: LH19_22620.
7. 2-Methoxy-6-all-trans-polyprenyl-1,4-benzoquinol => 5-Methoxy-2-methyl-3-(all-trans-polyprenyl)benzene-1,4-diol. S-Adenosyl-L-methionine + 2-Methoxy-6-all-trans-polyprenyl-1,4-benzoquinol <=> S-Adenosyl-L-homocysteine + 5-Methoxy-2-methyl-3-(all-trans-polyprenyl)benzene-1,4-diol (R09737, EC 2.1.1.201). Catalysed by demethylmenaquinone methyltransferase / 2-methoxy-6-polyprenyl-1,4-benzoquinol methylase: ubiE (LH19_25545).
8. 5-Methoxy-2-methyl-3-(all-trans-polyprenyl)benzene-1,4-diol => 3-Demethylubiquinol. 5-Methoxy-2-methyl-3-(all-trans-polyprenyl)benzene-1,4-diol + Reduced acceptor + Oxygen <=> 3-Demethylubiquinol + Acceptor + H2O (R12067, EC 1.14.99.60). Catalysed by 3-demethoxyubiquinol 3-hydroxylase: LH19_19705.
9. 3-Demethylubiquinol => Ubiquinol. S-Adenosyl-L-methionine + 3-Demethylubiquinol <=> S-Adenosyl-L-homocysteine + Ubiquinol (R12657, EC 2.1.1.64). Catalysed by 2-polyprenyl-6-hydroxyphenyl methylase / 3-demethylubiquinone-9 3-methyltransferase: LH19_04585.

Reaction sequence 16 (genes listed for only part of it)
1. Sulfur-carrier protein => Adenylyl-[sulfur-carrier protein]. Reaction R07459. No gene is listed for this step.
2. Adenylyl-[sulfur-carrier protein] => Thiocarboxy-[sulfur-carrier protein]. Reaction R07461. No gene is listed for this step.
3. New starting compound: L-Tyrosine => Iminoglycine. Reaction R10246. No gene is listed for this step.
4. 1-Deoxy-D-xylulose 5-phosphate + Iminoglycine + Thiocarboxy-[sulfur-carrier protein] => 2-[(2R,5Z)-2-Carboxy-4-methylthiazol-5(2H)-ylidene]ethyl phosphate. 1-Deoxy-D-xylulose 5-phosphate + Iminoglycine + Thiocarboxy-[sulfur-carrier protein] <=> 2-[(2R,5Z)-2-Carboxy-4-methylthiazol-5(2H)-ylidene]ethyl phosphate + Sulfur-carrier protein + 2 H2O (R10247, EC 2.8.1.10). Catalysed by thiazole synthase: LH19_13440.
5. 2-[(2R,5Z)-2-Carboxy-4-methylthiazol-5(2H)-ylidene]ethyl phosphate => 2-(2-Carboxy-4-methylthiazol-5-yl)ethyl phosphate. Reaction R09977. No gene is listed for this step.
6. New starting compound: Aminoimidazole ribotide => 4-Amino-2-methyl-5-(phosphooxymethyl)pyrimidine. Aminoimidazole ribotide + S-Adenosyl-L-methionine <=> 4-Amino-2-methyl-5-(phosphooxymethyl)pyrimidine + 5'-Deoxyadenosine + L-Methionine + Formate + CO (R03472, EC 4.1.99.17). Catalysed by phosphomethylpyrimidine synthase: LH19_25225.
7. 4-Amino-2-methyl-5-(phosphooxymethyl)pyrimidine => 4-Amino-5-hydroxymethyl-2-methylpyrimidine diphosphate. ATP + 4-Amino-2-methyl-5-(phosphooxymethyl)pyrimidine <=> ADP + 4-Amino-5-hydroxymethyl-2-methylpyrimidine diphosphate (R04509, EC 2.7.4.7). Catalysed by hydroxymethylpyrimidine/phosphomethylpyrimidine kinase: LH19_10070.
8. 4-Amino-5-hydroxymethyl-2-methylpyrimidine diphosphate + 2-(2-Carboxy-4-methylthiazol-5-yl)ethyl phosphate => Thiamin monophosphate. 4-Amino-5-hydroxymethyl-2-methylpyrimidine diphosphate + 2-(2-Carboxy-4-methylthiazol-5-yl)ethyl phosphate <=> Thiamin monophosphate + Diphosphate + CO2 (R10712, EC 2.5.1.3). Catalysed by thiamine-phosphate pyrophosphorylase: LH19_09565, LH19_24425.
9. Thiamin monophosphate => Thiamin diphosphate. ATP + Thiamin monophosphate <=> ADP + Thiamin diphosphate (R00617, EC 2.7.4.16). Catalysed by thiamine-monophosphate kinase: LH19_04910.

Reaction sequence 17 (genes listed for only part of it)
1. D-Erythrose 4-phosphate <=> 4-Phospho-D-erythronate. Reaction R01825. No gene is listed for this step.
2. 4-Phospho-D-erythronate <=> 2-Oxo-3-hydroxy-4-phosphobutanoate. Reaction R04210. No gene is listed for this step.
3. 2-Oxo-3-hydroxy-4-phosphobutanoate <=> O-Phospho-4-hydroxy-L-threonine. O-Phospho-4-hydroxy-L-threonine + 2-Oxoglutarate <=> 2-Oxo-3-hydroxy-4-phosphobutanoate + L-Glutamate (R05085, EC 2.6.1.52). Catalysed by phosphoserine aminotransferase: LH19_02760.
4. O-Phospho-4-hydroxy-L-threonine => 2-Amino-3-oxo-4-phosphonooxybutyrate. O-Phospho-4-hydroxy-L-threonine + NAD+ <=> 2-Amino-3-oxo-4-phosphonooxybutyrate + NADH + H+ (R05681, EC 1.1.1.262). Catalysed by 4-hydroxythreonine-4-phosphate dehydrogenase: pdxA (LH19_13200).
5. 2-Amino-3-oxo-4-phosphonooxybutyrate => 3-Amino-2-oxopropyl phosphate. 2-Amino-3-oxo-4-phosphonooxybutyrate <=> 3-Amino-2-oxopropyl phosphate + CO2 (R07406, EC 1.1.1.262). Catalysed by 4-hydroxythreonine-4-phosphate dehydrogenase: pdxA.
6. 3-Amino-2-oxopropyl phosphate => Pyridoxine phosphate. 3-Amino-2-oxopropyl phosphate + 1-Deoxy-D-xylulose 5-phosphate <=> Pyridoxine phosphate + Orthophosphate + 2 H2O (R05838, EC 2.6.99.2). Catalysed by pyridoxine 5-phosphate synthase: LH19_15050.
7. Pyridoxine phosphate => Pyridoxal phosphate. Pyridoxine phosphate + Oxygen <=> Hydrogen peroxide + Pyridoxal phosphate (R00278, EC 1.4.3.5). Catalysed by pyridoxamine 5'-phosphate oxidase: LH19_03300.

Reaction sequence 18 (genes listed for only part of it)
1. Tetrahydrofolate => 5,10-Methylenetetrahydrofolate. 5,10-Methylenetetrahydrofolate + Glycine + H2O <=> Tetrahydrofolate + L-Serine (R00945, EC 2.1.2.1). Catalysed by glycine hydroxymethyltransferase: glyA (LH19_10575), LH19_18055.
2. 5,10-Methylenetetrahydrofolate <=> 5,10-Methenyltetrahydrofolate. 5,10-Methylenetetrahydrofolate + NADP+ <=> 5,10-Methenyltetrahydrofolate + NADPH (R01220, EC 1.5.1.5). Catalysed by methylenetetrahydrofolate dehydrogenase (NADP+) / methenyltetrahydrofolate cyclohydrolase: LH19_17110, LH19_23000.
3. 5,10-Methenyltetrahydrofolate <=> 10-Formyltetrahydrofolate. 5,10-Methenyltetrahydrofolate + H2O <=> 10-Formyltetrahydrofolate + H+ (R01655, EC 3.5.4.9). Catalysed by methylenetetrahydrofolate dehydrogenase (NADP+) / methenyltetrahydrofolate cyclohydrolase: LH19_17110, LH19_23000.
4. 10-Formyltetrahydrofolate => Tetrahydrofolate. Reaction R00943. No gene is listed for this step.

Reaction sequence 19 (genes listed for only part of it)
1. L-Valine <=> 3-Methyl-2-oxobutanoic acid. L-Valine + 2-Oxoglutarate <=> 3-Methyl-2-oxobutanoic acid + L-Glutamate (R01214, EC 2.6.1.42). Catalysed by branched-chain amino acid aminotransferase: LH19_15810.
2. 3-Methyl-2-oxobutanoic acid => 2-Dehydropantoate. 5,10-Methylenetetrahydrofolate + 3-Methyl-2-oxobutanoic acid + H2O <=> Tetrahydrofolate + 2-Dehydropantoate (R01226, EC 2.1.2.11). Catalysed by 3-methyl-2-oxobutanoate hydroxymethyltransferase: LH19_01580.
3. 2-Dehydropantoate => (R)-Pantoate. Reaction R02472. No gene is listed for this step.
4. New starting compound: L-Aspartate => beta-Alanine. Reaction R00489. No gene is listed for this step.
5. (R)-Pantoate + beta-Alanine => Pantothenate. ATP + (R)-Pantoate + beta-Alanine <=> AMP + Diphosphate + Pantothenate (R02473, EC 6.3.2.1). Catalysed by pantoate--beta-alanine ligase: LH19_24615.

Further reactions
* Hydrogenobyrinate a,c diamide => Cob(II)yrinate a,c diamide. Hydrogenobyrinate a,c diamide + Cobalt ion + ATP + H2O <=> Cob(II)yrinate a,c diamide + Orthophosphate + ADP + H+ (R05227, EC 6.6.1.2). Catalysed by cobaltochelatase CobS: LH19_03220; cobaltochelatase CobT: LH19_03200.
* Demethylmenaquinol => Menaquinol. Demethylmenaquinol + S-Adenosyl-L-methionine <=> Menaquinol + S-Adenosyl-L-homocysteine (R09736, EC 2.1.1.163). Catalysed by demethylmenaquinone methyltransferase / 2-methoxy-6-polyprenyl-1,4-benzoquinol methylase: ubiE.
* Cob(II)yrinate a,c diamide => Adenosyl cobyrinate a,c diamide. 2 ATP + 2 Cob(II)yrinate a,c diamide + [Reduced NADPH---hemoprotein reductase] <=> 2 Triphosphate + 2 Adenosyl cobyrinate a,c diamide + [Oxidized NADPH---hemoprotein reductase] (R12184, EC 2.5.1.17). Catalysed by cob(I)alamin adenosyltransferase: LH19_23065.
* Coproporphyrin III => Fe-coproporphyrin III. Fe-coproporphyrin III + 2 H+ <=> Coproporphyrin III + Fe2+ (R11329, EC 4.99.1.9). Catalysed by protoporphyrin/coproporphyrin ferrochelatase: hemH.
* 3-Methoxy-4-hydroxy-5-polyprenylbenzoate => 2-Polyprenyl-6-methoxyphenol. 3-Methoxy-4-hydroxy-5-polyprenylbenzoate <=> 2-Polyprenyl-6-methoxyphenol + CO2 (R08772, EC 4.1.1.130). Catalysed by 4-hydroxy-3-methoxy-5-polyprenylbenzoate decarboxylase: LH19_01615.
* D-Fructose 6-phosphate => D-Mannose 6-phosphate. D-Mannose 6-phosphate <=> D-Fructose 6-phosphate (R00772, EC 5.3.1.8). Catalysed by mannose-6-phosphate isomerase: LH19_01775, LH19_11450.
* Glycine => 5-Aminolevulinate. Succinyl-CoA + Glycine <=> 5-Aminolevulinate + CoA + CO2 (R00830, EC 2.3.1.37). Catalysed by 5-aminolevulinate synthase: LH19_07870.
* 6-(Hydroxymethyl)-7,8-dihydropterin => Dihydropteroate. 6-(Hydroxymethyl)-7,8-dihydropterin + 4-Aminobenzoate <=> Dihydropteroate + H2O (R03066, EC 2.5.1.15). Catalysed by dihydropteroate synthase: LH19_10050.
* 6-Hydroxymethyl-7,8-dihydropterin diphosphate => Dihydropteroate. 6-Hydroxymethyl-7,8-dihydropterin diphosphate + 4-Aminobenzoate <=> Diphosphate + Dihydropteroate (R03067, EC 2.5.1.15). Catalysed by dihydropteroate synthase: LH19_10050.
* Dihydropteroate => Dihydrofolate. ATP + Dihydropteroate + L-Glutamate <=> ADP + Orthophosphate + Dihydrofolate (R02237, EC 6.3.2.12, 6.3.2.17). Catalysed by dihydrofolate synthase / folylpolyglutamate synthase: LH19_08815.
* Dihydrofolate <=> Tetrahydrofolate. Tetrahydrofolate + NAD+ <=> Dihydrofolate + NADH + H+ (R00936, EC 1.5.1.3). Catalysed by dihydrofolate reductase: LH19_21220.
* Dihydrofolate <=> Tetrahydrofolate. Tetrahydrofolate + NADP+ <=> Dihydrofolate + NADPH + H+ (R00939, EC 1.5.1.3). Catalysed by dihydrofolate reductase: LH19_21220.
* D-Glucose 1-phosphate => UDP-glucose. UTP + D-Glucose 1-phosphate <=> Diphosphate + UDP-glucose (R00289, EC 2.7.7.9). Catalysed by UTP--glucose-1-phosphate uridylyltransferase: LH19_01235, LH19_22525.
* UDP-glucose => UDP-glucuronate. UDP-glucose + H2O + 2 NAD+ <=> UDP-glucuronate + 2 NADH + 2 H+ (R00286, EC 1.1.1.22). Catalysed by UDPglucose 6-dehydrogenase: LH19_22530, LH19_22935.
* L-Gulonate => L-Gulono-1,4-lactone. L-Gulono-1,4-lactone + H2O <=> L-Gulonate (R02933, EC 3.1.1.17). Catalysed by gluconolactonase: LH19_01925, LH19_08265, LH19_13370, LH19_26520, LH19_26650.
* 3-Aminopropanal => beta-Alanine. 3-Aminopropanal + NAD+ + H2O <=> beta-Alanine + NADH + H+ (R00904, EC 1.2.1.3). Catalysed by aldehyde dehydrogenase (NAD+): LH19_03040, LH19_08300, LH19_08460, LH19_12130, LH19_18800, LH19_26610, LH19_27255.
* 8-Amino-7-(carboxyamino)nonanoate => Dethiobiotin. 8-Amino-7-(carboxyamino)nonanoate + ATP <=> Dethiobiotin + ADP + Orthophosphate (R12934, EC 6.3.3.3). Catalysed by dethiobiotin synthetase: LH19_12610.
* 7,8-Dihydroneopterin 3'-triphosphate => 7,8-Dihydroneopterin. 7,8-Dihydroneopterin 3'-triphosphate + 3 H2O <=> 7,8-Dihydroneopterin + 3 Orthophosphate (R04620, EC 3.1.3.1). Catalysed by alkaline phosphatase D: LH19_05705, LH19_12035, LH19_12495, LH19_19755.
* Chorismate => 4-Amino-4-deoxychorismate. Chorismate + L-Glutamine <=> 4-Amino-4-deoxychorismate + L-Glutamate (R01716, EC 2.6.1.85). Catalysed by para-aminobenzoate synthetase / 4-amino-4-deoxychorismate lyase: LH19_19480.
* 4-Amino-4-deoxychorismate => 4-Aminobenzoate. 4-Amino-4-deoxychorismate <=> 4-Aminobenzoate + Pyruvate (R05553, EC 4.1.3.38). Catalysed by para-aminobenzoate synthetase / 4-amino-4-deoxychorismate lyase: LH19_19480.
* Heme => Heme O. Heme + H2O + trans,trans-Farnesyl diphosphate <=> Heme O + Diphosphate (R07411, EC 2.5.1.141). Catalysed by heme o synthase: LH19_15030.
* Heme O => Heme A. Heme O + H2O + 2 Acceptor <=> Heme A + 2 Reduced acceptor (R07412, EC 1.17.99.9). Catalysed by heme a synthase: LH19_01265.
* GTP => 7,8-Dihydroneopterin 3'-triphosphate. GTP + H2O <=> 7,8-Dihydroneopterin 3'-triphosphate + Formate (R00424, EC 3.5.4.16). Catalysed by GTP cyclohydrolase IA: LH19_14020.
* 4-Methyl-5-(2-phosphooxyethyl)thiazole + 4-Amino-5-hydroxymethyl-2-methylpyrimidine diphosphate => Thiamin monophosphate. 4-Amino-5-hydroxymethyl-2-methylpyrimidine diphosphate + 4-Methyl-5-(2-phosphooxyethyl)thiazole <=> Diphosphate + Thiamin monophosphate (R03223, EC 2.5.1.3). Catalysed by thiamine-phosphate pyrophosphorylase: LH19_09565, LH19_24425.
* NAD+ => NADP+. ATP + NAD+ <=> ADP + NADP+ (R00104, EC 2.7.1.23). Catalysed by NAD+ kinase: ppnK (LH19_18290).
* Dihydrofolate <=> Folate. Dihydrofolate + NAD+ <=> Folate + NADH + H+ (R02235, EC 1.5.1.3). Catalysed by dihydrofolate reductase: LH19_21220.
* Folate => Tetrahydrofolate. Tetrahydrofolate + 2 NAD+ <=> Folate + 2 NADH + 2 H+ (R00937, EC 1.5.1.3). Catalysed by dihydrofolate reductase: LH19_21220.
* Tetrahydrofolate <=> THF-L-glutamate. ATP + Tetrahydrofolate + L-Glutamate <=> ADP + Orthophosphate + THF-L-glutamate (R00942, EC 6.3.2.17). Catalysed by dihydrofolate synthase / folylpolyglutamate synthase: LH19_08815.
* Folate => Tetrahydrofolate. Tetrahydrofolate + 2 NADP+ <=> Folate + 2 NADPH + 2 H+ (R00940, EC 1.5.1.3). Catalysed by dihydrofolate reductase: LH19_21220.
* Dihydrofolate <=> Folate. Dihydrofolate + NADP+ <=> Folate + NADPH + H+ (R02236, EC 1.5.1.3). Catalysed by dihydrofolate reductase: LH19_21220.
* UDP-glucuronate <=> UDP-D-galacturonate (R01385, EC 5.1.3.6). Catalysed by UDP-glucuronate 4-epimerase: LH19_22460.
* 4-Amino-5-hydroxymethyl-2-methylpyrimidine => 4-Amino-2-methyl-5-(phosphooxymethyl)pyrimidine. ATP + 4-Amino-5-hydroxymethyl-2-methylpyrimidine <=> ADP + 4-Amino-2-methyl-5-(phosphooxymethyl)pyrimidine (R03471, EC 2.7.1.49). Catalysed by hydroxymethylpyrimidine/phosphomethylpyrimidine kinase: LH19_10070.
* Enzyme N6-(dihydrolipoyl)lysine <=> Enzyme N6-(lipoyl)lysine. Enzyme N6-(dihydrolipoyl)lysine + NAD+ <=> Enzyme N6-(lipoyl)lysine + NADH + H+ (R07618, EC 1.8.1.4). Catalysed by dihydrolipoyl dehydrogenase: LH19_01395, LH19_08085.
* L-Methionine => S-Adenosyl-L-methionine. Orthophosphate + Diphosphate + S-Adenosyl-L-methionine <=> ATP + L-Methionine + H2O (R00177, EC 2.5.1.6). Catalysed by S-adenosylmethionine synthetase: LH19_19275.
* Cob(I)alamin => Cobamide coenzyme. ATP + Cob(I)alamin <=> Triphosphate + Cobamide coenzyme (R01492, EC 2.5.1.17). Catalysed by cob(I)alamin adenosyltransferase: LH19_23065.
* 3-(4-Hydroxyphenyl)pyruvate => Homogentisate. 3-(4-Hydroxyphenyl)pyruvate + Oxygen <=> Homogentisate + CO2 (R02521, EC 1.13.11.27). Catalysed by 4-hydroxyphenylpyruvate dioxygenase: LH19_00415.
* L-Cysteine => [Enzyme]-S-sulfanylcysteine. [Enzyme]-cysteine + L-Cysteine <=> [Enzyme]-S-sulfanylcysteine + L-Alanine (R07460, EC 2.8.1.7). Catalysed by cysteine desulfurase: LH19_10550, LH19_28465.
* 7,8-Dihydrobiopterin => Tetrahydrobiopterin. Tetrahydrobiopterin + NADP+ <=> 7,8-Dihydrobiopterin + NADPH + H+ (R11765, EC 1.5.1.3). Catalysed by dihydrofolate reductase: LH19_21220.
* THF-polyglutamate <=> THF-polyglutamate. ATP + THF-polyglutamate(n) + L-Glutamate <=> ADP + Orthophosphate + THF-polyglutamate(n+1) (R04241, EC 6.3.2.17). Catalysed by dihydrofolate synthase / folylpolyglutamate synthase: LH19_08815.

Other genes on the map
* LH19_08535: 2-amino-4-hydroxy-6-hydroxymethyldihydropteridine pyrophosphokinase [K00950; EC 2.7.6.3]

This pathway is Biosynthesis of cofactors - Sphingopyxis macrogoltabida 203.
KEGG pathway smaz01240
Class: Pathway map

Modules complete in this genome
* Adenine ribonucleotide biosynthesis, IMP => ADP,ATP (M00049)
* Pyrimidine ribonucleotide biosynthesis, UMP => UDP/UTP,CDP/CTP (M00052)
* NAD biosynthesis, aspartate => quinolinate => NAD (M00115)
* Glutathione biosynthesis, glutamate => glutathione (M00118)
* Coenzyme A biosynthesis, pantothenate => CoA (M00120)
* Biotin biosynthesis, pimeloyl-ACP/CoA => biotin (M00123)
* Lipoic acid biosynthesis, plants and bacteria, octanoyl-ACP => dihydrolipoyl-E2/H (M00881)
* Molybdenum cofactor biosynthesis, GTP => molybdenum cofactor (M00880)
